One subsystem of Path2Models BMID000000141874, a genome-scale metabolic model of Sphaerobacter thermophilus (strain DSM 20745 / S 6022): 6 reactions and 6 genes.
The model assigns no subsystems; reactions are grouped by the KEGG pathway of their KEGG reaction, so a group may be only a fragment of its pathway. Arrows are two-way because the pipeline did not curate directions.

1. 3-Methylcatechol:oxygen 2,3-oxidoreductase(decyclizing), EC 1.13.11.-, 1.13.11.2
   H(+) + 2-Hydroxy-6-keto-2,4-heptadienoate <-> 3-methylcatechol + dioxygen  (intracellular)
   Genes: Sthe_1119 or MetaCyc_GHJN_1143_MONOMER
   KEGG R04089

2. R05247, EC 1.13.11.-, 1.14.12.-
   H(+) + NADH(2-) + dioxygen + p-cumate <-> cis-5,6-dihydroxy-4-isopropylcyclohexa-1,3-dienecarboxylate + NAD(+)  (intracellular)
   Genes: Sthe_3233
   KEGG R05247

3. acetaldehyde:NAD+ oxidoreductase (CoA-acetylating), EC 1.2.1.10
   H(+) + NADH(2-) + acetyl-CoA(4-) <-> CoA + acetaldehyde + NAD(+)  (intracellular)
   Genes: MetaCyc_GHJN_2966_MONOMER or MetaCyc_GHJN_820_MONOMER or MetaCyc_GHJN_1705_MONOMER
   KEGG R00228

4. 4-Methylcatechol:oxygen 2,3-oxidoreductase(decyclizing), EC 1.13.11.2
   H(+) + 2-Hydroxy-5-methyl-cis,cis-muconic semialdehyde <-> dioxygen + 4-methylcatechol  (intracellular)
   Genes: Sthe_1119 or MetaCyc_GHJN_1143_MONOMER
   KEGG R05295

5. R05297, EC 4.2.1.132, 4.2.1.80
   2-Hydroxy-cis-hex-2,4-dienoate + H2O <-> 4-hydroxy-2-oxohexanoate  (intracellular)
   KEGG R05297, R05864

6. R05298, EC 4.1.3.-, 4.1.3.39
   pyruvate + propanal <-> 4-hydroxy-2-oxohexanoate  (intracellular)
   KEGG R05298

Genes: Sthe_3233, Sthe_1119, MetaCyc_GHJN_1143_MONOMER, MetaCyc_GHJN_2966_MONOMER, MetaCyc_GHJN_820_MONOMER, MetaCyc_GHJN_1705_MONOMER

Subsystem: Xylene degradation